One subsystem of Stanieria-Cyanosphaera (paromita98/RECONSTRUCTION-OF-GENOME-SCALE-METABOLIC-MODEL), a genome-scale metabolic model of Stanieria cyanosphaera: 3 reactions and 1 gene.

1. L-Cysteine:2-oxoglutarate aminotransferase, EC 2.6.1.1
   2-Oxoglutarate + L-Cysteine <=> L-Glutamate + Mercaptopyruvate  (cytosol)
   Genes: NC_019748_1_1946043_1944889

2. 3-mercaptopyruvate:cyanide sulfurtransferase, EC 2.8.1.2
   Mercaptopyruvate + HCN <=> H+ + Pyruvate + Thiocyanate  (cytosol)

3. Mercaptoethanol:cyanide sulfurtransferase, EC 2.8.1.2
   HCN + Thioglycol <=> H+ + Ethanol + Thiocyanate  (cytosol)

Subsystem: L-cysteine degradation III